One subsystem of 2702.148 (emmamglass/bacterialvaginosis_interactions), a genome-scale metabolic model of Gardnerella vaginalis: 13 reactions and 17 genes.
The model file names no subsystems; reactions are grouped by the subsystem or pathway that their identifiers have in BiGG, VMH, KEGG or MetaCyc, so a group may be only a fragment of its pathway.
The model names genes by KEGG entries, such as gva:HMPREF0424_1334. These are probably homologs, not this organism's own genes.

1. Ribokinase, EC 2.7.1.15
   D-Ribose + ATP <-> ribose-5-phosphate + ADP + H+  (cytosol)
   Genes: gva:HMPREF0424_1334 or phau:PH4a_17015 or svi:Svir_18020 or mbj:KQ51_01759

2. 5-phosphoribose isomerase, EC 5.3.1.6
   ribose-5-phosphate <-> D-Ribulose5-phosphate  (cytosol)
   Genes: gva:HMPREF0424_0296

3. Phosphogluconate Dehydrogenase (Decarboxylating), EC 1.1.1.351, 1.1.1.44
   6-Phospho-D-gluconate + NADP <-> NADPH + CO2 + D-Ribulose5-phosphate  (cytosol)
   Genes: snu:SPNA45_01674 or gva:HMPREF0424_0180

4. Erythrose-4-Phosphate Epimerase, EC 5.1.3.1
   D-Ribulose5-phosphate <-> D-Xylulose5-phosphate  (cytosol)
   Genes: gva:HMPREF0424_0803

5. Transketolase, EC 2.2.1.1
   D-Xylulose5-phosphate + alpha-D-Ribose 5-phosphate <-> Glyceraldehyde3-phosphate + Sedoheptulose7-phosphate  (cytosol)
   Genes: gva:HMPREF0424_0902

6. D-Fructose 6-phosphate:D-glyceraldehyde-3-phosphate glycolaldehyde transferase, EC 2.2.1.1
   D-Xylulose5-phosphate + D-Erythrose4-phosphate <-> 6-O-phosphonato-beta-D-fructofuranose + Glyceraldehyde3-phosphate  (cytosol)
   Genes: gva:HMPREF0424_0902

7. Transaldolase, EC 2.2.1.2
   Glyceraldehyde3-phosphate + Sedoheptulose7-phosphate <-> D-fructose-6-phosphate + D-Erythrose4-phosphate  (cytosol)
   Genes: gva:HMPREF0424_0903

8. D-Xylulose 5-Phosphate D-Glyceraldehyde-3-Phosphate-Lyase (Adding Phosphate; Acetyl-Phosphate-Forming), EC 4.1.2.22, 4.1.2.9
   Phosphate + D-Xylulose5-phosphate -> H2O + Glyceraldehyde3-phosphate + Acetylphosphate  (cytosol)
   Genes: gvg:HMPREF0421_20576

9. 5-phosphoribose pyrophosphorylase, EC 2.7.6.1
   ATP + ribose-5-phosphate <-> AMP + H+ + PRPP  (cytosol)
   Genes: gva:HMPREF0424_1015 or gva:HMPREF0424_1175

10. Deoxyribokinase, EC 2.7.1.15
   deoxyribose-5-phosphate + ADP + H+ <-> Thyminose + ATP  (cytosol)
   Genes: gva:HMPREF0424_1334 or phau:PH4a_17015 or svi:Svir_18020 or mbj:KQ51_01759

11. Phosphoglucomutase, EC 5.4.2.2, 5.4.2.7
   Ribose 1-phosphate <-> alpha-D-Ribose 5-phosphate  (cytosol)
   Genes: gvg:HMPREF0421_20388 or sll:SLITO_v1c08020

12. 6-phosphoglucose dehydrogenase, EC 1.1.1.49
   NADP + beta-D-Glucose 6-phosphate <-> 6-phospho-D-glucono-1-5-lactone + NADPH + H+  (cytosol)
   Genes: gva:HMPREF0424_0185

13. 6-Phosphogluconolactonase, EC 3.1.1.31
   H2O + 6-phospho-D-glucono-1-5-lactone <-> H+ + 6-Phospho-D-gluconate  (cytosol)
   Genes: gva:HMPREF0424_0183

Subsystem: Pentose phosphate pathway